One subsystem of OptFlux repository model STM_v1.0, a genome-scale metabolic model of Salmonella enterica subsp. enterica serovar Typhimurium str. LT2: 347 reactions.

reaction | equation | compartment | EC | gene rule | PMID
E coli biomass objective function iAF1260   core  with 5981 GAM estimate | 59.984 ATP [cytosol] + 54.462 H2O [cytosol] + 0.6126 Glycine [cytosol] + 0.5137 L-Alanine [cytosol] + 0.4505 L-Leucine [cytosol] + 0.4232 L-Valine [cytosol] + 0.3432 L-Lysine [cytosol] + 0.2958 L-Arginine [cytosol] + 0.2905 L-Isoleucine [cytosol] + 0.2632 L-Glutamate [cytosol] + 0.2632 L-Glutamine [cytosol] + 0.2537 L-Threonine [cytosol] + 0.2411 L-Aspartate [cytosol] + 0.2411 L-Asparagine [cytosol] + 0.2211 L-Proline [cytosol] + 0.2158 L-Serine [cytosol] + 0.2151 GTP [cytosol] + 0.1776 potassium [cytosol] + 0.1759 L-Phenylalanine [cytosol] + 0.1537 L-Methionine [cytosol] + 0.1441 UTP [cytosol] + 0.1379 L-Tyrosine [cytosol] + 0.1335 CTP [cytosol] + 0.09474 L-Histidine [cytosol] + 0.09158 L-Cysteine [cytosol] + 0.05684 L-Tryptophan [cytosol] + 0.04889 phosphatidylethanolamine-dihexadec-9enoyl-n-C161 [periplasm] + 0.04148 phosphatidylethanolamine-dihexadecanoyl-n-C160 [periplasm] + 0.02702 dCTP [cytosol] + 0.02702 dGTP [cytosol] + 0.02632 phosphatidylethanolamine-dihexadec-9enoyl-n-C161 [cytosol] + 0.02617 dATP [cytosol] + 0.02617 dTTP [cytosol] + 0.02233 phosphatidylethanolamine-dihexadecanoyl-n-C160 [cytosol] + 0.01945 KDO-2-lipid-IV-A [extracellular] + 0.01389 two-disacharide-linked-murein-units-pentapeptide-crosslinked-tetrapeptide-A2pm-D-ala--middle-of-chain [periplasm] + 0.011843 Ammonium [cytosol] + 0.007895 magnesium [cytosol] + 0.007106 Fe3 [cytosol] + 0.007106 Fe2 [cytosol] + 0.004737 Chloride [cytosol] + 0.004737 Calcium [cytosol] + 0.003948 Sulfate [cytosol] + 0.003158 Co2 [cytosol] + 0.003158 Molybdate-MoO4 [cytosol] + 0.003158 Mn2 [cytosol] + 0.003158 Cu2 [cytosol] + 0.003158 Zinc [cytosol] + 0.001831 Nicotinamide-adenine-dinucleotide [cytosol] + 0.000576 Coenzyme-A [cytosol] + 0.000447 Nicotinamide-adenine-dinucleotide-phosphate [cytosol] + 0.000223 2-Octaprenyl-6-hydroxyphenol [cytosol] + 0.000223 5-6-7-8-Tetrahydrofolate [cytosol] + 0.000223 Siroheme [cytosol] + 0.000223 Protoheme [cytosol] + 0.000223 Riboflavin [cytosol] + 0.000223 Flavin-adenine-dinucleotide-oxidized [cytosol] + 0.000223 S-Adenosyl-L-methionine [cytosol] + 0.000223 Pyridoxal-5-phosphate [cytosol] + 0.000223 Thiamine-diphosphate [cytosol] + 0.000223 5-10-Methylenetetrahydrofolate [cytosol] + 0.000223 10-Formyltetrahydrofolate [cytosol] + 5.5e-05 Undecaprenyl-diphosphate [cytosol] -> 0.7739 Diphosphate [cytosol] + 59.806 Phosphate [cytosol] + 59.81 H [cytosol] + 59.81 ADP [cytosol] | several | - | - | -
4 aminobenzoate extracellular to cytosol | 4-Aminobenzoate [extracellular] <-> 4-Aminobenzoate [cytosol] | several | - | - | -
Boundary reactions, cytosol, leaves the system: 4-Hydroxy-benzyl-alcohol; 5-deoxyribose; 4-hydroxy-5-methyl-3-2H-furanone; Oxamate.
Boundary reactions, extracellular, closed by default: Chitobiose; Pyridoxine; Pyridoxal.
Boundary reactions, extracellular, leaves the system: R-Propane-1-2-diol; S-Propane-1-2-diol; 1-4-alpha-D-glucan; 1-5-Diaminopentane; 2-3-Cyclic-AMP; 2-3-Cyclic-CMP; 2-3-Cyclic-GMP; 2-3-Cyclic-UMP; 2-3-diaminopropionate; meso-2-6-Diaminoheptanedioate; 2-Dehydro-3-deoxy-D-gluconate; 3-4-Dihydroxyphenylacetaldehyde; 3-AMP; 3-cmp; 3-GMP; 3-hydroxycinnamic-acid; 3-3-hydroxy-phenyl-propionate; 3-UMP; 4-Aminobutanoate; 4-Hydroxyphenylacetaldehyde; 5-Dehydro-D-gluconate; L-alanine-D-glutamate-meso-2-6-diaminoheptanedioate-D-alanine; L-alanine-D-glutamate-meso-2-6-diaminoheptanedioate; Acetate; Acetoacetate; Acetaldehyde; N-Acetyl-D-galactosamine-1-phosphate; N-Acetyl-D-galactosamine; N-Acetyl-D-glucosamine-1-phosphate; N-Acetyl-D-glucosamine; N-Acetyl-D-mannosamine; N-Acetylmuramate; N-Acetylneuraminate; 4-Amino-4-deoxy-L-arabinose-modified-core-oligosaccharide-lipid-A; O-Acetyl-L-serine; Adenine; Adenosine; Adenosylcobalamin; silver; Agmatine; 2-Oxoglutarate; beta-Alanine; D-Alanine; L-Alanine; D-Alanyl-D-alanine; D-Allose; Allantoin; AMP; N-Acetyl-D-glucosamine-anhydrous-N-Acetylmuramic-acid; L-Arabinose; aerobactin-minus-Fe3; Aerobactin; L-Arginine; L-Ascorbate; L-Asparagine; arsenite; L-Aspartate; Butyrate-n-C40; butanesulfonate; Cobinamide; Cadmium; Cys-Gly; Choline; Citrate; Isocitrate; cis-Aconitate; CMP; core-oligosaccharide-lipid-A; coprogen; coprogen-unloaded-no-Fe-III-; L-Carnitine; Cytosine; Cu; Hydrogen-cyanide; Cyanate; D-Cysteine; L-Cysteine; L-Cystine; Cytidine; Deoxyadenosine; dAMP; Decanoate-n-C100; dCMP; Deoxycytidine; Dodecanoate-n-C120; dGMP; Deoxyguanosine; Dihydroxyacetone; dIMP; Deoxyinosine; Dimethyl-sulfide; Dimethyl-sulfoxide; Dopamine; dTMP; dUMP; Deoxyuridine; enterobacterial-common-antigen-x4-core-oligosaccharide-lipid-A; phosphoethanolamine-KDO-2-lipid-A; Enterochelin; Ethanolamine; ethanesulfonate; Ethanol; D-Fructose-6-phosphate; Formaldehyde; Fe-III-dicitrate; 2-3-dihydroxybenzoylserine-Fe-III; Fe-III-hydroxamate; Fe-III-hydoxamate-unloaded; Ferrichrome; Ferrichrome-minus-Fe-III; Fe-enterobactin; Generic ferrioxamine-Fe-III; Generic ferrioxamine; Formate; D-Fructose; fructoselysine; D-Fructuronate; L-Fucose; Fumarate; D-Glucose-1-phosphate; sn-Glycero-3-phosphocholine; sn-Glycero-3-phosphoethanolamine; Glycerophosphoglycerol; sn-Glycero-3-phospho-1-inositol; Glycerophosphoserine; D-Glucose-6-phosphate; alpha-D-Galactose-1-phosphate; beta-D-Galactose; D-Galactose; D-Galactarate; D-Galactonate; L-Galactonate; Galactitol; D-Galacturonate; D-Glucosamine-6-phosphate; D-Glucosamine; gamma-butyrobetaine; GDP; D-Gluconate; D-Glucarate; D-Glucuronate-1-phosphate; D-Glucuronate; L-Glutamine; L-Glutamate; Glycine; D-Glyceraldehyde; Glycine-betaine; Glycerol-2-phosphate; Glycerol-3-phosphate; R-Glycerate.
Boundary reactions, extracellular, leaves the system: Glycerol; Glycolate; GMP; Guanosine; Oxidized-glutathione; Reduced-glutathione; GTP; Guanine; H2; Hydrogen-peroxide; Hydrogen-sulfide; hepta-acylated-core-oligosaccharide-lipid-A-E-coli; hepta-acylated-KDO-2-lipid-A; Hexadecanoate-n-C160; Hexadecenoate-n-C161; Hg2; L-Histidine; L-Homoserine; Hexanoate-n-C60; Hypoxanthine; L-Idonate; L-Isoleucine; IMP; Indole; myo-Inositol; Inosine; Isethionic-acid; KDO-2-lipid-IV-A; D-Lactate; L-Lactate; Lactose; L-Leucine; cold-adapted-KDO-2-lipid-A; KDO-2-lipid-A; L-Lysine; L-Lyxose; D-Malate; L-Malate; Maltose; Maltohexaose; Maltopentaose; Maltotriose; Maltotetraose; D-Mannose-6-phosphate; D-Mannose; 2-alpha-D-Mannosyl-D-glycerate; Melibiose; D-Methionine; L-Methionine; L-methionine-R-sulfoxide; L-Methionine-Sulfoxide; myo-Inositol-hexakisphosphate; S-Methyl-L-methionine; D-Mannitol; methanesulfonate; Nitrous-oxide; Nicotinate; nickel; NMN; Nitrite; Nitrate; Nitric-oxide; Superoxide-anion; octadecanoate-n-C180; octadecenoate-n-C181; octanoate-n-C80; Ornithine; Orotate; Oxaloacetate; Phenylacetaldehyde; Phenethylamine; L-Phenylalanine; Protoheme; R-Pantothenate; Propionate-n-C30; Propanal; Phenylpropanoate; Phosphonate; L-Proline; L-Prolinylglycine; psicoselysine; O-Phospho-L-serine; Putrescine; Pyruvate; alpha-D-Ribose-5-phosphate; D-Ribose; L-Rhamnose; D-Sorbitol; D-Serine; L-Serine; Shikimate; sulfur-dioxide; Sulfite; Spermidine; Succinate; Sucrose; sulfoacetate; L-tartrate; Taurine; Thiocyanate; Thiamin; L-Threonine; L-Threonine-O-3-phosphate; Thymine; Thymidine; trimethylamine; Trimethylamine-N-oxide; Trehalose; L-Tryptophan; Thiosulfate; tetradecanoate-n-C140; tetradecenoate-n-C141; Tyramine; L-Tyrosine; Phosphotyrosine; UDP-N-acetyl-D-glucosamine; UDP-N-acetyl-D-galactosamine; UDPglucose; UDPgalactose; UDP-D-glucuronate; UMP; Uracil; Urea; Uridine; L-Valine; Xanthine; Xanthosine-5-phosphate; Xanthosine; D-Xylose; L-Xylulose; 2-Aminoethylphosphonate; 4-Hydroxyphenylacetate; residual-atoms-of-reaction-DMBZIDSYN; O-antigen-x20-core-oligosaccharide-lipid-A; Salmochelin-S4; Salmochelin-S4-Fe-III; Salmochelin-SX; D-Tagatose; Aminoimidazole-riboside; Phosphoenolpyruvate; D-Glycerate-2-phosphate; 3-Phospho-D-glycerate; Tetrathionate; Formamide; D-tartrate; 4-Aminobenzoate; Ferrioxamine-B; Ferrioxamine-B-fe; Ferrioxamine-E; Ferrioxamine-E-fe.
Boundary reactions, extracellular, leaves the system: Ferrioxamine-G; Ferrioxamine-G-fe; 2-Deoxy-D-ribose; N-Ribosylnicotinamide; Undecaprenyl diphosphate galactose-rhamnose-mannose-abequose-acetyl; tricarballylate; Trithionate; Membrane LPS mixture; Undecaprenyl diphosphate galactose-rhamnose-mannose-abequose; 4-Hydroxy-L-threonine; 2-3-dihydroxybenzoylserine trimer; 2-3-dihydroxybenzoylserine trimer-Fe-III; Salmochelin-S2; Salmochelin-S2-Fe-III; L-gulonate; 1-deoxy-D-xylulose.
Boundary reactions, extracellular, both ways: Calcium; Cob-I-alamin; Chloride; CO2; Co2; Cu2; Fe2; Fe3; D-Glucose; H2O; H; potassium; magnesium; Mn2; Molybdate-MoO4; Sodium; Ammonium; O2; Phosphate; Sulfate; tungstate; Zinc.

Subsystem: Exchange